One subsystem of KBase model GCF_000186245.1, a genome-scale metabolic model of Nitratifractor salsuginis DSM 16511: 9 reactions and 7 genes.
The model file names no subsystems; reactions are grouped by the subsystem or pathway that their identifiers have in BiGG, VMH, KEGG or MetaCyc, so a group may be only a fragment of its pathway.

1. (S)-2-Aceto-2-hydroxybutanoate:NADP+ oxidoreductase (isomerizing), EC 1.1.1.86, 5.4.99.3
   2-Aceto-2-hydroxybutanoate <-> (R)-3-Hydroxy-3-methyl-2-oxopentanoate  (cytosol)
   Genes: NITSA_RS01940

2. (R)-2,3-Dihydroxy-3-methylpentanoate:NADP+ oxidoreductase (isomerizing), EC 1.1.1.86
   NADP + 2,3-Dihydroxy-3-methylvalerate <-> NADPH + H+ + (R)-3-Hydroxy-3-methyl-2-oxopentanoate  (cytosol)
   Genes: NITSA_RS01940

3. L-Valine:pyruvate aminotransferase, EC 2.6.1.66
   Pyruvate + L-Valine <-> L-Alanine + 3-Methyl-2-oxobutanoate  (cytosol)
   Genes: NITSA_RS01735

4. acetyl-CoA:3-methyl-2-oxobutanoate C-acetyltransferase (thioester-hydrolysing, carboxymethyl-forming), EC 2.3.3.13, 4.1.3.12
   H2O + Acetyl-CoA + 3-Methyl-2-oxobutanoate -> CoA + H+ + 2-Isopropylmalate  (cytosol)
   Genes: NITSA_RS09445

5. 2-Isopropylmalate hydro-lyase, EC 4.2.1.33
   2-Isopropylmalate <-> H2O + 2-Isopropylmaleate  (cytosol)
   Genes: NITSA_RS03115 or NITSA_RS01215 or (NITSA_RS01215 and NITSA_RS03115)

6. 3-Isopropylmalate hydro-lyase, EC 4.2.1.33
   3-Isopropylmalate <-> H2O + 2-Isopropylmaleate  (cytosol)
   Genes: NITSA_RS03115 or NITSA_RS01215 or (NITSA_RS01215 and NITSA_RS03115)

7. 3-Isopropylmalate:NAD+ oxidoreductase, EC 1.1.1.85
   NAD + 3-Isopropylmalate <-> NADH + H+ + 2-isopropyl-3-oxosuccinate  (cytosol)
   Genes: NITSA_RS03120

8. (R)-2,3-Dihydroxy-3-methylpentanoate hydro-lyase, EC 4.2.1.9
   2,3-Dihydroxy-3-methylvalerate -> H2O + 3MOP  (cytosol)
   Genes: NITSA_RS00210

9. (R)-2,3-Dihydroxy-3-methylbutanoate:NADP+ oxidoreductase (isomerizing), EC 1.1.1.86
   NADP + 2,3-Dihydroxy-isovalerate <-> NADPH + H+ + 2-Oxo-3-hydroxyisovalerate  (cytosol)
   Genes: NITSA_RS01940

Subsystem: Valine, leucine and isoleucine biosynthesis